alpha-Linolenic acid metabolism - Campylobacter coli FB1
KEGG pathway ccof00592
Organism: Campylobacter coli FB1 (Prokaryotes > Bacteria > Campylobacterota > Campylobacter)
Derived from the reference map by orthology, which does not show that the pathway is active here.
Class: Metabolism > Lipid metabolism

## Reactions
  Phosphatidylcholine => (9Z,12Z,15Z)-Octadecatrienoic acid. Phosphatidylcholine + H2O <=> 1-Acyl-sn-glycero-3-phosphocholine + (9Z,12Z,15Z)-Octadecatrienoic acid (R07859, EC 3.1.1.4). Catalysed by phospholipase A1/A2: VC76_06770.
  Phosphatidylcholine => (9Z,12Z,15Z)-Octadecatrienoic acid. Phosphatidylcholine + H2O <=> 2-Acyl-sn-glycero-3-phosphocholine + (9Z,12Z,15Z)-Octadecatrienoic acid (R07860, EC 3.1.1.32). Catalysed by phospholipase A1/A2: VC76_06770.
